One subsystem of KBase model GCF_000953475.1, a genome-scale metabolic model of Methylacidiphilum fumariolicum SolV: 37 reactions and 26 genes.
The model file names no subsystems; reactions are grouped by the subsystem or pathway that their identifiers have in BiGG, VMH, KEGG or MetaCyc, so a group may be only a fragment of its pathway.

1. Cytosine aminohydrolase, EC 3.5.4.1
   H2O + H+ + Cytosine => NH3 + Uracil  (cytosol)
   Genes: MFUMSOLV_RS06190

2. uracil hydro-lyase (adding D-ribose 5-phosphate;pseudouridine-5'-phosphate-forming), EC 3.2.-.-, 4.2.1.70
   Uracil + ribose-5-phosphate => H2O + Pseudouridine 5'-phosphate  (cytosol)
   Genes: (MFUMSOLV_RS02015 and MFUMSOLV_RS00405) or (MFUMSOLV_RS06750 and MFUMSOLV_RS01690)

3. UMP:diphosphate phospho-alpha-D-ribosyltransferase, EC 2.4.2.9
   Uracil + PRPP => PPi + H+ + UMP  (cytosol)
   Genes: MFUMSOLV_RS06930

4. GTP:uridine 5'-phosphotransferase, EC 2.7.1.48
   GTP + Uridine <=> GDP + H+ + UMP  (cytosol)
   Genes: MFUMSOLV_RS06120

5. ATP:uridine 5'-phosphotransferase, EC 2.7.1.48
   ATP + Uridine <=> ADP + H+ + UMP  (cytosol)
   Genes: MFUMSOLV_RS06120

6. ITP:uridine 5'-phosphotransferase, EC 2.7.1.48
   ITP + Uridine <=> H+ + IDP + UMP  (cytosol)
   Genes: MFUMSOLV_RS06120

7. ATP:UMP phosphotransferase, EC 2.7.4.14, 2.7.4.22, 2.7.4.4
   ATP + H+ + UMP => ADP + UDP  (cytosol)

8. 5,6-Dihydrouracil:NADP+ oxidoreductase, EC 1.3.1.2
   NADP + Hydrouracil <=> NADPH + H+ + Uracil  (cytosol)
   Genes: MFUMSOLV_RS03960

9. Orotidine-5'-phosphate:diphosphate phospho-alpha-D-ribosyl-transferase, EC 2.4.2.10
   PRPP + Orotate => PPi + H+ + Orotidylic acid  (cytosol)
   Genes: MFUMSOLV_RS10645

10. orotidine-5'-phosphate carboxy-lyase (UMP-forming), EC 4.1.1.23
   H+ + Orotidylic acid => CO2 + UMP  (cytosol)
   Genes: MFUMSOLV_RS05995

11. (S)-Dihydroorotate amidohydrolase, EC 3.5.2.3
   H2O + S-Dihydroorotate <=> H+ + N-Carbamoyl-L-aspartate  (cytosol)
   Genes: MFUMSOLV_RS04190

12. GTP:cytidine 5'-phosphotransferase, EC 2.7.1.-, 2.7.1.48
   GTP + Cytidine <=> GDP + CMP + H+  (cytosol)
   Genes: MFUMSOLV_RS06120

13. 5-Methylcytosine aminohydrolase, EC 3.5.4.1
   H2O + H+ + 5-Methylcytosine => NH3 + Thymine  (cytosol)
   Genes: MFUMSOLV_RS06190

14. 5,6-Dihydrothymine:NADP+ oxidoreductase, EC 1.3.1.2
   NADP + Dihydrothymine <=> NADPH + H+ + Thymine  (cytosol)
   Genes: MFUMSOLV_RS03960

15. hydrogen-carbonate:L-glutamine amido-ligase (ADP-forming, carbamate-phosphorylating), EC 6.3.5.5
   H2O + 2 ATP + L-Glutamine + H2CO3 => 2 ADP + Phosphate + L-Glutamate + 2 H+ + Carbamoylphosphate  (cytosol)
   Genes: MFUMSOLV_RS04195 and MFUMSOLV_RS11075

16. Carbamoyl-phosphate:L-aspartate carbamoyltransferase, EC 2.1.3.2
   L-Aspartate + Carbamoylphosphate => Phosphate + H+ + N-Carbamoyl-L-aspartate  (cytosol)
   Genes: MFUMSOLV_RS04185

17. ATP:cytidine 5'-phosphotransferase, EC 2.7.1.-, 2.7.1.213, 2.7.1.48
   ATP + Cytidine <=> ADP + CMP + H+  (cytosol)
   Genes: MFUMSOLV_RS06120

18. 5,6-Dihydrouracil amidohydrolase, EC 3.5.2.2
   H2O + Hydrouracil => H+ + 3-Ureidopropanoate  (cytosol)
   Genes: MFUMSOLV_RS03955

19. ATP:CDP phosphotransferase, EC 2.7.4.6
   ATP + CDP <=> ADP + CTP  (cytosol)
   Genes: MFUMSOLV_RS05475

20. 2'-Deoxyuridine 5'-triphosphate:oxydized-thioredoxin 2'-oxidoreductase, EC 1.17.4.2
   CTP + trdrd => H2O + dCTP + trdox  (cytosol)
   Genes: MFUMSOLV_RS08800

21. ATP:dCDP phosphotransferase, EC 2.7.4.6
   ATP + dCDP <=> ADP + dCTP  (cytosol)
   Genes: MFUMSOLV_RS05475

22. dCTP aminohydrolase, EC 3.5.4.13
   H2O + H+ + dCTP => NH3 + dUTP  (cytosol)
   Genes: MFUMSOLV_RS01035

23. ATP:dUDP phosphotransferase, EC 2.7.4.6
   ATP + dUDP <=> ADP + dUTP  (cytosol)
   Genes: MFUMSOLV_RS05475

24. NADPH:oxidized-thioredoxin oxidoreductase, EC 1.6.4.5, 1.8.1.9
   NADPH + H+ + trdox <=> NADP + trdrd  (cytosol)
   Genes: MFUMSOLV_RS07235

25. 2'-Deoxyuridine 5'-triphosphate:oxydized-thioredoxin 2'-oxidoreductase, EC 1.17.4.2
   UTP + trdrd => H2O + dUTP + trdox  (cytosol)
   Genes: MFUMSOLV_RS08800

26. 2'-Deoxycytidine diphosphate:oxidized-thioredoxin 2'-oxidoreductase, EC 1.17.4.1
   CDP + trdrd => H2O + dCDP + trdox  (cytosol)
   Genes: MFUMSOLV_RS07070 or (MFUMSOLV_RS07075 and MFUMSOLV_RS11735 and MFUMSOLV_RS11730)

27. 2'-Deoxyuridine 5'-diphosphate:oxidized-thioredoxin 2'-oxidoreductase, EC 1.17.4.1
   UDP + trdrd => H2O + dUDP + trdox  (cytosol)
   Genes: MFUMSOLV_RS07070 or (MFUMSOLV_RS07075 and MFUMSOLV_RS11735 and MFUMSOLV_RS11730)

28. ATP:dUMP phosphotransferase, EC 2.7.4.4, 2.7.4.9
   ADP + dUDP => ATP + H+ + dUMP  (cytosol)

29. 5,10-Methylenetetrahydrofolate:dUMP C-methyltransferase, EC 2.1.1.45
   5-10-Methylenetetrahydrofolate + dUMP => dTMP + Dihydrofolate  (cytosol)
   Genes: MFUMSOLV_RS00800

30. ATP:dTMP phosphotransferase, EC 2.7.4.12, 2.7.4.13, 2.7.4.9
   ATP + H+ + dTMP <=> ADP + dTDP  (cytosol)
   Genes: MFUMSOLV_RS09005

31. ATP:dTDP phosphotransferase, EC 2.7.4.6
   ATP + dTDP <=> ADP + TTP  (cytosol)
   Genes: MFUMSOLV_RS05475

32. UTP:ammonia ligase(ADP-forming), EC 6.3.4.2
   ATP + NH3 + UTP <=> ADP + Phosphate + CTP + 2 H+  (cytosol)
   Genes: MFUMSOLV_RS07665

33. CTP aminohydrolase, EC 3.5.4.13
   H2O + CTP + H+ => NH3 + UTP  (cytosol)
   Genes: MFUMSOLV_RS01035

34. UTP:L-glutamine amido-ligase (ADP-forming), EC 6.3.4.2
   H2O + ATP + L-Glutamine + UTP => ADP + Phosphate + L-Glutamate + CTP + 2 H+  (cytosol)
   Genes: MFUMSOLV_RS07665

35. UTP:cytidine 5'-phosphotransferase, EC 2.7.1.48
   UTP + Cytidine <=> UDP + CMP + H+  (cytosol)
   Genes: MFUMSOLV_RS06120

36. ATP:UDP phosphotransferase, EC 2.7.4.6
   ATP + UDP <=> ADP + UTP  (cytosol)
   Genes: MFUMSOLV_RS05475

37. 5,6-Dihydrothymine amidohydrolase, EC 3.5.2.2
   H2O + Dihydrothymine => H+ + 3-Ureidoisobutyrate  (cytosol)
   Genes: MFUMSOLV_RS03955

Genes: MFUMSOLV_RS05475, MFUMSOLV_RS08800, MFUMSOLV_RS05995, MFUMSOLV_RS06190, MFUMSOLV_RS10645, MFUMSOLV_RS04190, MFUMSOLV_RS06120, MFUMSOLV_RS02015, MFUMSOLV_RS00405, MFUMSOLV_RS06750, MFUMSOLV_RS01690, MFUMSOLV_RS06930, MFUMSOLV_RS07665, MFUMSOLV_RS04185, MFUMSOLV_RS01035, MFUMSOLV_RS04195, MFUMSOLV_RS11075, MFUMSOLV_RS03955, MFUMSOLV_RS03960, MFUMSOLV_RS07070, MFUMSOLV_RS07075, MFUMSOLV_RS11735, MFUMSOLV_RS11730, MFUMSOLV_RS09005, MFUMSOLV_RS07235, MFUMSOLV_RS00800

Subsystem: Pyrimidine metabolism